One subsystem of AGORA2 Clostridioides difficile M120, a genome-scale metabolic model of Clostridioides difficile M120, version 2.01: 7 reactions and 9 genes.

reaction | equation | compartment | EC | gene rule | PMID
Biotin-amide amidohydrolase | Biotin amide + H2O ⇌ Biotin + Ammonium | cytosol | - | WP_003421069.1 or CDIFFM120_RS11350 or CDIFFM120_RS16785 or CDIFFM120_RS02135 | -
Biotin:apo[methylmalonyl-CoA:pyruvate carboxyltransferase] ligase | Apo-[methylmalonyl-CoA-carboxyltransferase] + ATP + Biotin ⇌ AMP + [Methylmalonyl-CoA:pyruvate carboxytransferase] + Diphosphate | cytosol | - | WP_003421301.1 | -
biotin-[acetyl-CoA-carboxylase] ligase, irreversible | Biotinyl-5-AMP + Diphosphate → ATP + Biotin + H+ | cytosol | 6.2.1.11, 6.3.4.9, 6.3.4.10, 6.3.4.11, 6.3.4.15 | WP_003421301.1 | -
Biotinidase (Biotin) | Biocytin + H2O → Biotin + L-lysine | cytosol | 3.5.1.12 | CDIFFM120_RS16785 or WP_003421069.1 or CDIFFM120_RS11350 or CDIFFM120_RS02135 | -
Holocarboxylase Synthestase (Biotin Protein Ligase) | Apocarboxylase (Lys residue) + Biotinyl-5-AMP → AMP + Holocarboxylase (biotin covalent bound to Lys residue of apoC) + H+ | cytosol | - | WP_003421301.1 | -
biotin-carboxyl-carrier-protein:carbon-dioxide ligase (ADP-forming) | Holocarboxylase (biotin covalent bound to Lys residue of apoC) + ATP + Bicarbonate → ADP + Carboxybiotin-carboxyl-carrier protein + H+ + phosphate | cytosol | - | CDIFFM120_RS10430 and CDIFFM120_RS10425 and unknown gene and CDIFFM120_RS18565 | -
Biotin synthase | S-Adenosyl-L-methionine + Dethiobiotin + Sulfur → Biotin + 5-Deoxyadenosine + H+ + L-methionine | cytosol | 2.8.1.6 | 699035.5.290.peg | -

Genes: WP_003421069.1, CDIFFM120_RS11350, CDIFFM120_RS16785, CDIFFM120_RS02135, WP_003421301.1, CDIFFM120_RS10430, CDIFFM120_RS10425, CDIFFM120_RS18565, 699035.5.290.peg

Subsystem: Biotin metabolism